AGORA2 Methyloversatilis universalis FAM5: Biotin metabolism
Organism: Methyloversatilis universalis FAM5
16 reactions and 7 genes.
Reactions are grouped by the subsystem they have in other AGORA2 strains.

1. 8-amino-7-oxononanoate synthase, EC 2.3.1.47
   L-alanine + H+ + Pimeloyl-CoA <-> 8-Amino-7-oxononanoate + CO2 + CoA  (cytoplasm)
   MetaNetX MNXR733

2. adenosylmethionine-8-amino-7-oxononanoate transaminase, EC 2.6.1.62
   8-Amino-7-oxononanoate + S-Adenosyl-L-methionine <-> S-Adenosyl-4-methylthio-2-oxobutanoate + 7,8-Diaminononanoate  (cytoplasm)
   Genes: 1000565.3.2086.peg
   MetaNetX MNXR700

3. dethiobiotin synthase, EC 6.3.3.3
   ATP + CO2 + 7,8-Diaminononanoate -> ADP + Dethiobiotin + 3 H+ + phosphate  (cytoplasm)
   Genes: 1000565.3.2090.peg
   MetaNetX MNXR1455

4. Biotin synthase, EC 2.8.1.6
   S-Adenosyl-L-methionine + Dethiobiotin + Sulfur -> Biotin + 5-Deoxyadenosine + H+ + L-methionine  (cytoplasm)
   Genes: 1000565.3.2748.peg
   MetaNetX MNXR81823

5. 8-amino-7-oxononanoate synthase (pimeloyl-ACP), EC 2.3.1.47
   L-alanine + H+ + Pimeloyl-ACP <-> 8-Amino-7-oxononanoate + acyl carrier protein + CO2  (cytoplasm)
   Genes: 1000565.3.peg.2087

6. biotin-carboxyl-carrier-protein:carbon-dioxide ligase (ADP-forming)
   Holocarboxylase (biotin covalent bound to Lys residue of apoC) + ATP + Bicarbonate -> ADP + Carboxybiotin-carboxyl-carrier protein + H+ + phosphate  (cytoplasm)
   Genes: g.3.peg.1819 and g.3.peg.1254

7. Malonyl-CoA methyltransferase BioC, EC 2.1.1.197
   S-Adenosyl-L-methionine + Malonyl-CoA -> S-Adenosyl-L-homocysteine + Malonyl-CoA methyl ester  (cytoplasm)

8. Malonyl-CoA condensation catalyzed by FabH
   H+ + Malonyl-[acyl-carrier protein] + Malonyl-CoA methyl ester -> 3-ketoglutaryl-ACP methyl ester + CO2 + CoA  (cytoplasm)

9. 3-ketoacyl-ACP-reductase (FabG)
   3-ketoglutaryl-ACP methyl ester + H+ + NADPH -> 3-hydroxyglutaryl-ACP methyl ester + NADP+  (cytoplasm)

10. 3-hydroxyacyl-ACP-dehydratase (FabZ)
   3-hydroxyglutaryl-ACP methyl ester -> Enoylglutaryl-ACP methyl ester + H2O  (cytoplasm)

11. Enoyl-ACP-reductase (FabI)
   Enoylglutaryl-ACP methyl ester + H+ + NADPH -> Glutaryl-ACP methyl ester + NADP+  (cytoplasm)

12. Glutaryl-ACP condensation catalyzed by FabB or FabF
   Glutaryl-ACP methyl ester + H+ + Malonyl-[acyl-carrier protein] -> 3-ketopimeloyl-ACP methyl ester + acyl carrier protein + CO2  (cytoplasm)

13. 3-ketoacyl-ACP-reductase (FabG)
   3-ketopimeloyl-ACP methyl ester + H+ + NADPH -> 3-hydroxypimeloyl-ACP methyl ester + NADP+  (cytoplasm)

14. 3-hydroxyacyl-ACP-dehydratase (FabZ)
   3-hydroxypimeloyl-ACP methyl ester -> Enoylpimeloyl-ACP methyl ester + H2O  (cytoplasm)

15. Enoyl-ACP-reductase (FabI)
   Enoylpimeloyl-ACP methyl ester + H+ + NADPH -> NADP+ + Pimeloyl-ACP methyl ester  (cytoplasm)

16. Cleavage of ester from pimeloyl-ACP methyl ester (BioH), EC 3.1.1.85
   H2O + Pimeloyl-ACP methyl ester -> H+ + methanol + Pimeloyl-ACP  (cytoplasm)
   Genes: 1000565.3.2088_7.peg

Genes: 1000565.3.2086.peg, 1000565.3.peg.2087, g.3.peg.1819, g.3.peg.1254, 1000565.3.2748.peg, 1000565.3.2090.peg, 1000565.3.2088_7.peg